Tryptophan metabolism - Vibrio parahaemolyticus O1:K33 CDC_K4557
KEGG pathway vpk00380
Organism: Vibrio parahaemolyticus O1:K33 CDC_K4557 (Prokaryotes > Bacteria > other Gammaproteobacteria > Vibrio)
Derived from the reference map by orthology, which does not show that the pathway is active here.
Class: Metabolism > Amino acid metabolism

Reactions
* L-Tryptophan => Indole. L-Tryptophan + H2O <=> Indole + Pyruvate + Ammonia (R00673, EC 4.1.99.1). Catalysed by tryptophanase: tnaA (M636_00290).
* 3-Hydroxyanthranilate => Cinnavalininate. 2 3-Hydroxyanthranilate + 4 Oxygen <=> Cinnavalininate + 2 Superoxide + 2 Hydrogen peroxide + 2 H+ (R02670, EC 1.11.1.21, 1.11.1.6). Catalysed by catalase: M636_05945, M636_00840; catalase-peroxidase: M636_03300, M636_01485.
* 2-Oxoadipate => Glutaryl-CoA. 2-Oxoadipate + CoA + NAD+ <=> Glutaryl-CoA + CO2 + NADH + H+ (R01933, EC 1.2.1.-). Catalysed by dihydrolipoyl dehydrogenase: M636_09370; 2-oxoglutarate dehydrogenase E2 component (dihydrolipoamide succinyltransferase): M636_17545.
* Crotonoyl-CoA => (S)-3-Hydroxybutanoyl-CoA. (S)-3-Hydroxybutanoyl-CoA <=> Crotonoyl-CoA + H2O (R03026, EC 4.2.1.17). Catalysed by 3-hydroxyacyl-CoA dehydrogenase / enoyl-CoA hydratase / 3-hydroxybutyryl-CoA epimerase: fadJ (M636_10885); 3-hydroxyacyl-CoA dehydrogenase / enoyl-CoA hydratase / 3-hydroxybutyryl-CoA epimerase / enoyl-CoA isomerase: fadB (M636_21700).
* (S)-3-Hydroxybutanoyl-CoA => Acetoacetyl-CoA. (S)-3-Hydroxybutanoyl-CoA + NAD+ <=> Acetoacetyl-CoA + NADH + H+ (R01975, EC 1.1.1.35). Catalysed by 3-hydroxyacyl-CoA dehydrogenase / enoyl-CoA hydratase / 3-hydroxybutyryl-CoA epimerase: fadJ; 3-hydroxyacyl-CoA dehydrogenase / enoyl-CoA hydratase / 3-hydroxybutyryl-CoA epimerase / enoyl-CoA isomerase: fadB.
* Acetoacetyl-CoA => Acetyl-CoA. 2 Acetyl-CoA <=> CoA + Acetoacetyl-CoA (R00238, EC 2.3.1.9). Catalysed by acetyl-CoA C-acetyltransferase: M636_02315, M636_05000, M636_05415.

Compounds on the reference map, across all species
Acetyl-CoA; L-Tryptophan; Anthranilate; 2-Oxoadipate; L-Kynurenine; Indolepyruvate; Acetoacetyl-CoA; Tryptamine; Indole; Glutaryl-CoA; 3-Hydroxyanthranilate; Indole-3-acetaldehyde; 5-Hydroxy-L-tryptophan; Serotonin; Crotonoyl-CoA; Indole-3-acetate; Indole-3-ethanol; N-Acetylserotonin; 7,8-Dihydroxykynurenate; (S)-3-Hydroxybutanoyl-CoA; 7,8-Dihydro-7,8-dihydroxykynurenate; 4-(2-Aminophenyl)-2,4-dioxobutanoate; Melatonin; 4-Hydroxy-2-quinolinecarboxylic acid; 2-Aminophenol; 2-Aminophenoxazin-3-one; N-Acetylisatin; 2-Aminomuconate; N-Acetylindoxyl; Xanthurenic acid; (Indol-3-yl)acetamide; L-Formylkynurenine; 2,3-Dihydroxyindole; Indole-3-acetaldehyde oxime; 3-Indoleacetonitrile; 3-Hydroxy-L-kynurenine; (Indol-3-yl)glycolaldehyde; gamma-Oxalocrotonate; 2-Formylaminobenzaldehyde; Quinolinate; 2-Aminomuconate semialdehyde; 2-Amino-3-carboxymuconate semialdehyde; 5-Hydroxyindoleacetaldehyde; 5-Hydroxyindoleacetate; 3-Hydroxykynurenamine; 4,8-Dihydroxyquinoline; 5-Hydroxykynurenamine; 4,6-Dihydroxyquinoline; Cinnavalininate; 5-(3'-Carboxy-3'-oxopropenyl)-4,6-dihydroxypicolinate; Formyl-N-acetyl-5-methoxykynurenamine; 6-Hydroxymelatonin; 3-Methylindolepyruvate; 4-(2-Amino-3-hydroxyphenyl)-2,4-dioxobutanoate; 5-Hydroxyindolepyruvate; Formyl-5-hydroxykynurenamine; 5-Hydroxy-N-formylkynurenine; 5-Hydroxykynurenine; 4-(2-Amino-5-hydroxyphenyl)-2,4-dioxobutanoate; Formylanthranilate; 5-(2'-Formylethyl)-4,6-dihydroxypicolinate; 5-(2'-Carboxyethyl)-4,6-dihydroxypicolinate; 5-(3'-Carboxy-3'-oxopropyl)-4,6-dihydroxypicolinate; Indoxyl; 5-Methoxytryptamine; 5-Methoxyindoleacetate; 6-Hydroxykynurenate; 8-Methoxykynurenate; 3-Methoxyanthranilate; 5-Hydroxyindoleacetylglycine; 3-Methyldioxyindole; 2-Formaminobenzoylacetate; Glucobrassicin; N-Methylserotonin; N-Methyltryptamine; Skatole; Picolinic acid; Indolylmethylthiohydroximate; Indolylmethyl-desulfoglucosinolate; S-(Indolylmethylthiohydroximoyl)-L-cysteine; N-Hydroxyl-tryptamine; (R)-(Indol-3-yl)lactate; 2-Oxoindole-3-acetate

Related pathways
* Glycolysis / Gluconeogenesis; Benzoate degradation; Phenylalanine, tyrosine and tryptophan biosynthesis; Aminobenzoate degradation; Nicotinate and nicotinamide metabolism
